Pathway: Protein processing in endoplasmic reticulum - Mycobacterium tuberculosis BT1
KEGG pathway mtut04141
Organism: Mycobacterium tuberculosis BT1 (Prokaryotes > Bacteria > Actinomycetota > Mycobacterium)
Derived from the reference map by orthology, which does not show that the pathway is active here.
Class: Genetic Information Processing > Folding, sorting and degradation

The endoplasmic reticulum (ER) is a subcellular organelle where proteins are folded with the help of lumenal chaperones. Newly synthesized peptides enter the ER via the sec61 pore and are glycosylated. Correctly folded proteins are packaged into transport vesicles that shuttle them to the Golgi complex. Misfolded proteins are retained within the ER lumen in complex with molecular chaperones. Proteins that are terminally misfolded bind to BiP and are directed toward degradation through the proteasome in a process called ER-associated degradation (ERAD). Accumulation of misfolded proteins in the ER causes ER stress and activates a signaling pathway called the unfolded protein response (UPR). In certain severe situations, however, the protective mechanisms activated by the UPR are not sufficient to restore normal ER function and cells die by apoptosis.

Genes:
* htpG (HKBT1_2419): heat shock protein 90 [K04079]
* hsp (HKBT1_0268): heat shock protein [K13993]
